pyruvate fermentation to ethanol I in an organism or community that the file does not name
Subsystem of output_orthofinder_from_HS (PaulineGHG/aucomana), a genome-scale metabolic model of an organism or community that the file does not name. It holds 3 reactions and 9 genes.

- ethanol + NAD+ <=> acetaldehyde + NADH + H+ in the cytosol. alcohol dehydrogenase, iron-containing, encoded by (ECIAI1_0357) or (ECIAI1_0584) or (ECIAI1_1259) or (ECIAI1_3757).
- acetaldehyde + coenzyme A + NAD+ <=> acetyl-CoA + NADH + H+ in the cytosol. acetaldehyde dehydrogenase, encoded by (ECIAI1_0352) or (ECIAI1_1259).
- formate + acetyl-CoA <=> pyruvate + coenzyme A in the cytosol. formate acetyltransferase, encoded by (ECIAI1_0862) or (ECIAI1_3263) or (ECIAI1_4159) or (ECIAI1_0943).

Genes: ECIAI1_0352, ECIAI1_1259, ECIAI1_0357, ECIAI1_0584, ECIAI1_3757, ECIAI1_0862, ECIAI1_3263, ECIAI1_4159, ECIAI1_0943